One subsystem of iCTB278 (ssbio/c_trachomatis), a genome-scale metabolic model of an organism or community that the file does not name: 27 reactions and 13 genes.
The model file names no subsystems; reactions are grouped by the subsystem or pathway that their identifiers have in BiGG, VMH, KEGG or MetaCyc, so a group may be only a fragment of its pathway.

reaction | equation | compartment | EC | gene rule | PMID
ATP:CMP phosphotransferase | ATP + CMP + H+ ⇌ ADP + CDP | cytosol | 2.7.4.14, 2.7.4.25 | CTL0712 | -
2'-Deoxycytidine diphosphate:oxidized-thioredoxin 2'-oxidoreductase | CDP + trdrd → H2O + dCDP + trdox | cytosol | 1.17.4.1 | CTL0199 or CTL0200 | -
ATP:dCDP phosphotransferase | ATP + dCDP ⇌ ADP + dCTP | cytosol | 2.7.4.6 | CTL0762 | -
dCTP aminohydrolase | H2O + H+ + dCTP → NH3 + dUTP | cytosol | 3.5.4.13 | CTL0294 | -
ATP:dUDP phosphotransferase | ATP + dUDP ⇌ ADP + dUTP | cytosol | 2.7.4.6 | CTL0762 | -
dUTP nucleotidohydrolase | H2O + dUTP → PPi + 2 H+ + dUMP | cytosol | 3.6.1.19, 3.6.1.23 | CTL0544 | -
ATP:dUMP phosphotransferase | ATP + H+ + dUMP ⇌ ADP + dUDP | cytosol | 2.7.4.4, 2.7.4.9 | CTL0440 | -
2'-Deoxyuridine 5'-monophosphate phosphohydrolase | H2O + dUMP → Phosphate + Deoxyuridine | cytosol | 3.1.3.5 | CTL0470 | -
ATP:dCMP phosphotransferase | ATP + H+ + dCMP ⇌ ADP + dCDP | cytosol | 2.7.4.14, 2.7.4.25 | CTL0712 | -
NADPH:oxidized-thioredoxin oxidoreductase | NADPH + H+ + trdox ⇌ NADP + trdrd | cytosol | 1.6.4.5, 1.8.1.9 | CTL0354 | -
2'-Deoxyuridine 5'-diphosphate:oxidized-thioredoxin 2'-oxidoreductase | UDP + trdrd → H2O + dUDP + trdox | cytosol | 1.17.4.1 | CTL0199 or CTL0200 | -
ATP:CDP phosphotransferase | ATP + CDP ⇌ ADP + CTP | cytosol | 2.7.4.6 | CTL0762 | -
CTP aminohydrolase | H2O + CTP + H+ → NH3 + UTP | cytosol | 3.5.4.13 | CTL0294 | -
Uridine triphosphate pyrophosphohydrolase | H2O + UTP → PPi + 2 H+ + UMP | cytosol | 3.6.1.19, 3.6.1.8 | CTL0507 | -
Uridine 5'-monophosphate phosphohydrolase | H2O + UMP → Phosphate + Uridine | cytosol | 3.1.3.5 | CTL0470 | -
ATP:UMP phosphotransferase | ATP + H+ + UMP ⇌ ADP + UDP | cytosol | 2.7.4.14, 2.7.4.4, 2.7.4.22 | CTL0047 | -
UTP:L-glutamine amido-ligase (ADP-forming) | H2O + ATP + L-Glutamine + UTP → ADP + Phosphate + L-Glutamate + CTP + 2 H+ | cytosol | 6.3.4.2 | CTL0435 | -
CTP diphosphohydrolase (diphosphate-forming) | H2O + CTP → PPi + CMP + 2 H+ | cytosol | 3.6.1.-, 3.6.1.65, 3.6.1.8 | CTL0507 | -
UTP:ammonia ligase(ADP-forming) | ATP + NH3 + UTP → ADP + Phosphate + CTP + 2 H+ | cytosol | 6.3.4.2 | CTL0435 | -
ATP:UDP phosphotransferase | ATP + UDP ⇌ ADP + UTP | cytosol | 2.7.4.6 | CTL0762 | -
ATP:2'-deoxy-5-hydroxymethylcytidine-5'-diphosphate phosphotransferase | ATP + 2'-Deoxy-5-hydroxymethylcytidine-5'-diphosphate → ADP + 2'-Deoxy-5-hydroxymethylcytidine-5'-triphosphate | cytosol | 2.7.4.6 | CTL0762 | -
2'-Deoxycytidine 5'-monophosphate phosphohydrolase | H2O + dCMP → Phosphate + Deoxycytidine | cytosol | 3.1.3.5, 3.1.3.- | CTL0470 | -
Cytidine-5'-monophosphate phosphohydrolase | H2O + CMP → Phosphate + Cytidine | cytosol | 3.1.3.91, 3.1.3.5 | CTL0470 | -
Thymidylate 5'-phosphohydrolase | H2O + dTMP → Phosphate + Thymidine | cytosol | 3.1.3.35, 3.1.3.5 | CTL0470 | -
P1,P4-bis(5'-uridyl)-tetraphosphate uridylohydrolase | H2O + UppppU → UTP + H+ + UMP | cytosol | 3.6.1.17 | CTL0641 | -
ATP:dTMP phosphotransferase | ATP + H+ + dTMP ⇌ ADP + dTDP | cytosol | 2.7.4.9, 2.7.4.13, 2.7.4.12 | CTL0440 | -
ATP:dTDP phosphotransferase | ATP + dTDP ⇌ ADP + TTP | cytosol | 2.7.4.6 | CTL0762 | -

Subsystem: Pyrimidine metabolism